192222.6 (emmamglass/ProbioticsAndWomensHealth): Tryptophan metabolism
Organism: Campylobacter jejuni subsp. jejuni NCTC 11168 = ATCC 700819
4 reactions and 6 genes.
The model file names no subsystems; reactions are grouped by the subsystem or pathway that their identifiers have in BiGG, VMH, KEGG or MetaCyc, so a group may be only a fragment of its pathway.
The model names genes by KEGG entries, such as lagg:B0E33_10030. These are probably homologs, not this organism's own genes.

- Indole-3-acetamide + H2O -> Indoleacetate + NH3 in the cytosol. Indole Acetamide Hydrolase (EC 3.5.1.4), encoded by lagg:B0E33_10030 or vei:Veis_0353.
- 3-Indoleacetonitrile + 2 H2O <-> NH3 + Indoleacetate in the cytosol. 3-Indoleacetonitrile aminohydrolase (EC 3.5.5.1), encoded by cje:Cj1056c.
- o-Aminomuconate + H2O -> 4-Oxalocrotonate + NH3 in the cytosol. 2-Aminomuconate Aminohydrolase (EC 3.5.99.5), encoded by ruf:TH63_01400 or plk:CIK06_22400.
- 2 3-Hydroxyanthranilate + 4 O2 -> 2 O2- + Cinnavalininate + 2 H2O2 + 2 H+ in the cytosol. Hydorogen-peroxide:hydrogen-peroxide oxidoreductase (EC 1.11.1.21, 1.11.1.6), encoded by cje:Cj1385.